Organism: Mus musculus
Category: Metabolic
Propagated by homology from PW038191

## Summary
A triglyceride (TG, triacylglycerol, TAG, or triacylglyceride) is an ester derived from glycerol and three fatty acids. Triglycerides are the main constituents of body fat in humans and other animals, as well as vegetable fat. They are also present in the blood to enable the bidirectional transference of adipose fat and blood glucose from the liver, and are a major component of human skin oils (Wikipedia). De novo biosynthesis of triglycerides is also known as the phosphatidic acid pathway, and it is mainly associated with the liver and adipose tissue. All membrane-localized enzymes are coloured dark green in the image. First, dihydroxyacetone phosphate (or glycerone phosphate) from glycolysis is used by the cytosolic enzyme glycerol-3-phosphate dehydrogenase [NAD(+)] to synthesize sn-glycerol 3-phosphate. Second, the mitochondrial outer membrane enzyme glycerol-3-phosphate acyltransferase esterifies an acyl-group to the sn-1 position of sn-glycerol 3-phosphate to form 1-acyl-sn-glycerol 3-phosphate (lysophosphatidic acid or LPA). The next three steps are localized to the endoplasmic reticulum membrane. The enzyme 1-acyl-sn-glycerol-3-phosphate acyltransferase converts LPA into phosphatidic acid (1,2-diacyl-sn-glycerol 3-phosphate) by esterifying an acyl-group to the sn-2 position of the glycerol backbone. Next, magnesium-dependent phosphatidate phosphatase catalyzes the conversion of phosphatidic acid into diacylglycerol. Last, the enzyme diacylglycerol O-acyltransferase synthesizes triacylglycerol from diacylglycerol and a fatty acyl-CoA.

## Reactions and transport
1. NADH + Dihydroxyacetone phosphate + Hydrogen Ion => NAD + Glycerol 3-phosphate; catalysed by Glycerol-3-phosphate dehydrogenase [NAD(+)], cytoplasmic (Gpd1)
2. Octanoyl-CoA + Glycerol 3-phosphate => Coenzyme A + LPA(8:0/0:0); catalysed by Glycerol-3-phosphate acyltransferase 1, mitochondrial (Gpam)
3. Transport: LPA(8:0/0:0) [Mitochondrial Outer Membrane] => LPA(8:0/0:0) [Endoplasmic Reticulum Membrane]
4. LPA(8:0/0:0) + Nonadecanoyl-CoA => Coenzyme A + PA(8:0/19:0); catalysed by 1-acyl-sn-glycerol-3-phosphate acyltransferase beta (Agpat2)
5. Water + PA(8:0/19:0) => DG(8:0/19:0/0:0) + Phosphate; catalysed by Phosphatidate phosphatase LPIN1 (Lpin1)
6. Anteisopentadecanoyl-CoA + DG(8:0/19:0/0:0) => Coenzyme A + TG(8:0/19:0/a-15:0); catalysed by Diacylglycerol O-acyltransferase 1 (Dgat1)

## Linked pathways
Glycolysis via Dihydroxyacetone phosphate

## Proteins
Diacylglycerol O-acyltransferase 1 (Dgat1, Q9Z2A7); Glycerol-3-phosphate acyltransferase 1, mitochondrial (Gpam, Q61586); Phosphatidate phosphatase LPIN1 (Lpin1, Q91ZP3); 1-acyl-sn-glycerol-3-phosphate acyltransferase beta (Agpat2, Q8K3K7); Glycerol-3-phosphate dehydrogenase [NAD(+)], cytoplasmic (Gpd1, P13707)

## Metabolites
Anteisopentadecanoyl-CoA; Coenzyme A; DG(8:0/19:0/0:0); Dihydroxyacetone phosphate; Glycerol 3-phosphate; Hydrogen Ion; LPA(8:0/0:0); NAD; NADH; Nonadecanoyl-CoA; Octanoyl-CoA; PA(8:0/19:0); Phosphate; TG(8:0/19:0/a-15:0); Water

## References
PMID 8944226

Pathway: De Novo Triacylglycerol Biosynthesis TG(8:0/19:0/a-15:0) (SMP0102874, PW103914)